A KEGG organism pathway
Organism: Bartonella henselae BM1374163 (Prokaryotes > Bacteria > Alphaproteobacteria > Bartonella)
Derived from the reference map by orthology, which does not show that the pathway is active here.
Only part of this genome's gene assignments is listed here.

[Reaction sequence 1]
(1) Pyruvate + Thiamin diphosphate => 2-(alpha-Hydroxyethyl)thiamine diphosphate. Pyruvate + Thiamin diphosphate <=> 2-(alpha-Hydroxyethyl)thiamine diphosphate + CO2 (R00014, EC 1.2.4.1). Catalysed by pyruvate dehydrogenase E1 component subunit alpha: pdhA (PRJBM_00586); pyruvate dehydrogenase E1 component subunit beta: pdhB (PRJBM_00587).
(2) 2-(alpha-Hydroxyethyl)thiamine diphosphate + Enzyme N6-(lipoyl)lysine <=> [Dihydrolipoyllysine-residue acetyltransferase] S-acetyldihydrolipoyllysine + Thiamin diphosphate (R03270, EC 1.2.4.1). Catalysed by pyruvate dehydrogenase E1 component subunit alpha: pdhA; pyruvate dehydrogenase E1 component subunit beta: pdhB.
(3) [Dihydrolipoyllysine-residue acetyltransferase] S-acetyldihydrolipoyllysine => Acetyl-CoA + Enzyme N6-(dihydrolipoyl)lysine. Acetyl-CoA + Enzyme N6-(dihydrolipoyl)lysine <=> CoA + [Dihydrolipoyllysine-residue acetyltransferase] S-acetyldihydrolipoyllysine (R02569, EC 2.3.1.12). Catalysed by pyruvate dehydrogenase E2 component (dihydrolipoyllysine-residue acetyltransferase): pdhC (PRJBM_00588).
- Alternative to steps 1-3: Pyruvate => Acetyl-CoA. Pyruvate + CoA + NAD+ <=> Acetyl-CoA + CO2 + NADH + H+ (R00209, EC 1.2.1.104). Catalysed by pyruvate dehydrogenase E1 component subunit alpha: pdhA; pyruvate dehydrogenase E1 component subunit beta: pdhB; dihydrolipoyl dehydrogenase: pdhD1 (PRJBM_00589), pdhD2 (PRJBM_01639); pyruvate dehydrogenase E2 component (dihydrolipoyllysine-residue acetyltransferase): pdhC.
(4) Enzyme N6-(dihydrolipoyl)lysine <=> Enzyme N6-(lipoyl)lysine. Enzyme N6-(dihydrolipoyl)lysine + NAD+ <=> Enzyme N6-(lipoyl)lysine + NADH + H+ (R07618, EC 1.8.1.4). Catalysed by dihydrolipoyl dehydrogenase: pdhD1, pdhD2.

[Reaction sequence 2]
(1) Octanoyl-[acp] => [Lipoyl-carrier protein E2]-N6-octanoyl-L-lysine. Octanoyl-[acp] + Lipoyl-carrier protein E2 <=> [Lipoyl-carrier protein E2]-N6-octanoyl-L-lysine + Acyl-carrier protein (R12427, EC 2.3.1.181). Catalysed by lipoyl(octanoyl) transferase: lipB (PRJBM_00773).
(2) [Lipoyl-carrier protein E2]-N6-octanoyl-L-lysine => Enzyme N6-(dihydrolipoyl)lysine. [Lipoyl-carrier protein E2]-N6-octanoyl-L-lysine + [Fe-S] cluster scaffold protein carrying a [4Fe-4S]2+ cluster + 2 S-Adenosyl-L-methionine + 2 Reduced [2Fe-2S] ferredoxin + 8 H+ <=> Enzyme N6-(dihydrolipoyl)lysine + [Fe-S] cluster scaffold protein + 2 Hydrogen sulfide + 4 Fe2+ + 2 L-Methionine + 2 5'-Deoxyadenosine + 2 Oxidized [2Fe-2S] ferredoxin (R12423, EC 2.8.1.8). Catalysed by lipoyl synthase: lipA (PRJBM_00590).
(3) From the substrate of step 1: Octanoyl-[acp] => [Glycine cleavage system H]-N6-octanoyl-L-lysine. Octanoyl-[acp] + Glycine cleavage system H <=> [Glycine cleavage system H]-N6-octanoyl-L-lysine + Acyl-carrier protein (R12428, EC 2.3.1.181). Catalysed by lipoyl(octanoyl) transferase: lipB.
(4) [Glycine cleavage system H]-N6-octanoyl-L-lysine => Dihydrolipoylprotein. [Glycine cleavage system H]-N6-octanoyl-L-lysine + [Fe-S] cluster scaffold protein carrying a [4Fe-4S]2+ cluster + 2 S-Adenosyl-L-methionine + 2 Reduced [2Fe-2S] ferredoxin + 8 H+ <=> Dihydrolipoylprotein + [Fe-S] cluster scaffold protein + 2 Hydrogen sulfide + 4 Fe2+ + 2 L-Methionine + 2 5'-Deoxyadenosine + 2 Oxidized [2Fe-2S] ferredoxin (R12424, EC 2.8.1.8). Catalysed by lipoyl synthase: lipA.

[Reaction sequence 3]
(1) Glycine + Lipoylprotein <=> [Protein]-S8-aminomethyldihydrolipoyllysine + CO2 (R03425, EC 1.4.4.2). Catalysed by glycine cleavage system P protein (glycine dehydrogenase): gcvP (PRJBM_01247).
(2) [Protein]-S8-aminomethyldihydrolipoyllysine + Tetrahydrofolate <=> Dihydrolipoylprotein + 5,10-Methylenetetrahydrofolate + Ammonia (R04125, EC 2.1.2.10). Catalysed by glycine cleavage system T protein (aminomethyltransferase): gcvT (PRJBM_01249).
(3) Dihydrolipoylprotein <=> Lipoylprotein. Dihydrolipoylprotein + NAD+ <=> Lipoylprotein + NADH + H+ (R03815, EC 1.8.1.4). Catalysed by dihydrolipoyl dehydrogenase: pdhD1, pdhD2.
(4) From the substrate of step 2: Glycine + Tetrahydrofolate => Ammonia + 5,10-Methylenetetrahydrofolate. Glycine + Tetrahydrofolate + NAD+ <=> 5,10-Methylenetetrahydrofolate + Ammonia + CO2 + NADH + H+ (R01221, EC 1.4.1.27). Catalysed by glycine cleavage system P protein (glycine dehydrogenase): gcvP; dihydrolipoyl dehydrogenase: pdhD1, pdhD2; glycine cleavage system T protein (aminomethyltransferase): gcvT; glycine cleavage system H protein: gcvH (PRJBM_01248).

[Further reactions]
- 2-Oxoglutarate + Thiamin diphosphate => 3-Carboxy-1-hydroxypropyl-ThPP. 2-Oxoglutarate + Thiamin diphosphate <=> 3-Carboxy-1-hydroxypropyl-ThPP + CO2 (R00621, EC 1.2.4.2). Catalysed by 2-oxoglutarate dehydrogenase E1 component: sucA (PRJBM_01641).
- 3-Carboxy-1-hydroxypropyl-ThPP + Enzyme N6-(lipoyl)lysine <=> [Dihydrolipoyllysine-residue succinyltransferase] S-succinyldihydrolipoyllysine + Thiamin diphosphate (R03316, EC 1.2.4.2). Catalysed by 2-oxoglutarate dehydrogenase E1 component: sucA.
- [Dihydrolipoyllysine-residue succinyltransferase] S-glutaryldihydrolipoyllysine => Enzyme N6-(dihydrolipoyl)lysine + Glutaryl-CoA. Glutaryl-CoA + Enzyme N6-(dihydrolipoyl)lysine <=> CoA + [Dihydrolipoyllysine-residue succinyltransferase] S-glutaryldihydrolipoyllysine (R02571, EC 2.3.1.61). Catalysed by 2-oxoglutarate dehydrogenase E2 component (dihydrolipoamide succinyltransferase): sucB (PRJBM_01640).
- [Dihydrolipoyllysine-residue succinyltransferase] S-succinyldihydrolipoyllysine => Succinyl-CoA + Enzyme N6-(dihydrolipoyl)lysine. Succinyl-CoA + Enzyme N6-(dihydrolipoyl)lysine <=> CoA + [Dihydrolipoyllysine-residue succinyltransferase] S-succinyldihydrolipoyllysine (R02570, EC 2.3.1.61). Catalysed by 2-oxoglutarate dehydrogenase E2 component (dihydrolipoamide succinyltransferase): sucB.

This pathway is Lipoic acid metabolism - Bartonella henselae BM1374163.
KEGG pathway bhn00785
Class: Metabolism > Metabolism of cofactors and vitamins

[Modules complete in this genome]
- Glycine cleavage system (M00621)
- Pyruvate oxidation, pyruvate => acetyl-CoA (M00307)
- Lipoic acid biosynthesis, plants and bacteria, octanoyl-ACP => dihydrolipoyl-E2/H (M00881)
